1283.980 (emmamglass/PATHGENN): Methane metabolism
Organism: Staphylococcus haemolyticus
11 reactions and 11 genes.
The model file names no subsystems; reactions are grouped by the subsystem or pathway that their identifiers have in BiGG, VMH, KEGG or MetaCyc, so a group may be only a fragment of its pathway.
Gene identifiers with a prefix, such as sha:SH0910, appear to be sequence matches in KEGG and can belong to other species.

reaction | equation | compartment | EC | gene rule | PMID
Fructose-Bisphosphate Aldolase, Putative | Glycerone-phosphate + Glyceraldehyde3-phosphate ⇌ D-fructose-1,6-bisphosphate | cytosol | 4.1.2.13 | sha:SH0910 or sha:SH0450 | -
Phosphofructokinase | D-fructose-6-phosphate + ATP ⇌ D-fructose-1,6-bisphosphate + ADP + H+ | cytosol | 2.7.1.11 | shh:ShL2_01111 | -
Fructose-1,6-Bisphosphatase, Putative / D-Fructose-1,6-Bisphosphate 1-Phosphohydrolase, Putative / Fbpase, Putative | H2O + D-fructose-1,6-bisphosphate ⇌ Phosphate + D-fructose-6-phosphate | cytosol | 3.1.3.11 | sha:SH0559 | -
D-Arabino-Hex-3-Ulose-6-Phosphate Isomerase | D-arabino-6-Phospho-hex-3-ulose ⇌ D-fructose-6-phosphate | cytosol | 5.3.1.27 | shom:EGX58_03325 | -
5,10-methylenetetrahydromethanopterin:glycine hydroxymethyltransferase | H4MPT + L-Serine ⇌ H2O + Glycine + 5,10-Methylenetetrahydromethanopterin | cytosol | 2.1.2.-, 2.1.2.1 | sha:SH0922 | -
5,10-Methylenetetrahydromethanopterin:coenzyme-F420 oxidoreductase | Reduced coenzyme F420 + 5,10-Methylenetetrahydromethanopterin ⇌ Coenzyme F420 + 5-Methyl-H4MPT + H+ | cytosol | 1.5.98.2, 1.5.99.11 | nev:NTE_01814 | -
S-FORMYLGLUTATHIONE-HYDROLASE-RXN | S-Formylglutathione + H2O ⇌ GSH + Formate + H+ | cytosol | 3.1.2.12 | bcq:BCQ_PI179 | -
Methylamine:L-glutamate N-methyltransferase | Methanamine + L-Glutamate ⇌ N-Methyl-L-glutamate + NH3 | cytosol | 2.1.1.21 | gah:GAH_01669 | -
(2S)-Lactyl-2-Diphospho-5'-Guanosine:7,8-Didemethyl-8-Hydroxy-5-Deazariboflavin Lactylphosphotransferase | 7,8-didemethyl-8-hydroxy-5-deazariboflavin + lactyl-(2)-diphospho-(5')-guanosine → 10-[(2S,3S,4R)-5-{[(1S)-1-carboxylatoethyl phosphonato]oxy}-2,3,4-trihydroxypentyl]-8-hydroxy- 2,4-dioxo-2H,3H,4H,10H-pyrimido[4,5-b]quinolin-3-ide + H+ + GMP | cytosol | 2.7.8.28 | gah:GAH_01892 | -
L-glutamate:coenzyme F420-0 ligase (GDP-forming) | 10-[(2S,3S,4R)-5-{[(1S)-1-carboxylatoethyl phosphonato]oxy}-2,3,4-trihydroxypentyl]-8-hydroxy- 2,4-dioxo-2H,3H,4H,10H-pyrimido[4,5-b]quinolin-3-ide + L-Glutamate + GTP → Coenzyme F420-1 + Phosphate + GDP + H+ | cytosol | 6.3.2.31 | nbr:O3I_035155 | -
L-glutamate:coenzyme F420-1 ligase (GDP-forming) | Coenzyme F420-1 + L-Glutamate + GTP → Phosphate + GDP + H+ + Coenzyme F420 | cytosol | 6.3.2.34 | nbr:O3I_035155 | -